Metabolic pathways - Escherichia coli O7:K1 CE10 (part 10 of 10)
KEGG pathway eoc01100
Organism: Escherichia coli O7:K1 CE10 (Prokaryotes > Bacteria > Enterobacteria > Escherichia)
The steps and any description are KEGG's general ones. This genome's genes are matched to them by orthology.

Further reactions
beta-D-Fructose 6-phosphate <=> alpha-D-Glucose 6-phosphate. alpha-D-Glucose 6-phosphate <=> beta-D-Fructose 6-phosphate (R02740, EC 5.3.1.9). Catalysed by glucose-6-phosphate isomerase: pgi.
2-Deoxy-D-ribose 1-phosphate <=> 2-Deoxy-D-ribose 5-phosphate (R02749, EC 5.4.2.7). Catalysed by phosphopentomutase: yhfW, deoB.
2-Deoxy-D-ribose 5-phosphate <=> D-Glyceraldehyde 3-phosphate. 2-Deoxy-D-ribose 5-phosphate <=> D-Glyceraldehyde 3-phosphate + Acetaldehyde (R01066, EC 4.1.2.4). Catalysed by deoxyribose-phosphate aldolase: deoC (CE10_5186).
2-Deoxy-D-ribose 5-phosphate <=> Deoxyribose. 2-Deoxy-D-ribose 5-phosphate + ADP <=> Deoxyribose + ATP (R02750, EC 2.7.1.15). Catalysed by ribokinase: rbsK, CE10_4664.
3-Oxoacyl-[acyl-carrier protein] <=> (3R)-3-Hydroxyacyl-[acyl-carrier protein]. (3R)-3-Hydroxyacyl-[acyl-carrier protein] + NADP+ <=> 3-Oxoacyl-[acyl-carrier protein] + NADPH + H+ (R02767, EC 1.1.1.100). Catalysed by 3-oxoacyl-[acyl-carrier protein] reductase: fabG.
(3R)-3-Hydroxyacyl-[acyl-carrier protein] <=> trans-2,3-Dehydroacyl-[acyl-carrier protein]. (3R)-3-Hydroxyacyl-[acyl-carrier protein] <=> trans-2,3-Dehydroacyl-[acyl-carrier protein] + H2O (R10208, EC 4.2.1.59). Catalysed by 3-hydroxyacyl-[acyl-carrier protein] dehydratase / trans-2-decenoyl-[acyl-carrier protein] isomerase: fabA; 3-hydroxyacyl-[acyl-carrier-protein] dehydratase: fabZ.
UDP-N-acetylmuramoyl-L-alanine <=> UDP-N-acetylmuramoyl-L-alanyl-D-glutamate. ATP + UDP-N-acetylmuramoyl-L-alanine + D-Glutamate <=> ADP + Orthophosphate + UDP-N-acetylmuramoyl-L-alanyl-D-glutamate (R02783, EC 6.3.2.9). Catalysed by UDP-N-acetylmuramoylalanine--D-glutamate ligase: murD (CE10_0090).
UDP-N-acetylmuramoyl-L-alanyl-gamma-D-glutamyl-L-lysine <=> UDPMurNAc(oyl-L-Ala-D-gamma-Glu-L-Lys-D-Ala-D-Ala). ATP + UDP-N-acetylmuramoyl-L-alanyl-gamma-D-glutamyl-L-lysine + D-Alanyl-D-alanine <=> ADP + Orthophosphate + UDPMurNAc(oyl-L-Ala-D-gamma-Glu-L-Lys-D-Ala-D-Ala) (R04573, EC 6.3.2.10). Catalysed by UDP-N-acetylmuramoyl-tripeptide--D-alanyl-D-alanine ligase: murF.
UDPMurNAc(oyl-L-Ala-D-gamma-Glu-L-Lys-D-Ala-D-Ala) <=> MurAc(oyl-L-Ala-D-gamma-Glu-L-Lys-D-Ala-D-Ala)-diphospho-undecaprenol. UDPMurNAc(oyl-L-Ala-D-gamma-Glu-L-Lys-D-Ala-D-Ala) + di-trans,poly-cis-Undecaprenyl phosphate <=> UMP + MurAc(oyl-L-Ala-D-gamma-Glu-L-Lys-D-Ala-D-Ala)-diphospho-undecaprenol (R05629, EC 2.7.8.13). Catalysed by phospho-N-acetylmuramoyl-pentapeptide-transferase: mraY.
MurAc(oyl-L-Ala-D-gamma-Glu-L-Lys-D-Ala-D-Ala)-diphospho-undecaprenol <=> Undecaprenyl-diphospho-N-acetylmuramoyl-(N-acetylglucosamine)-L-alanyl-gamma-D-glutamyl-L-lysyl-D-alanyl-D-alanine. MurAc(oyl-L-Ala-D-gamma-Glu-L-Lys-D-Ala-D-Ala)-diphospho-undecaprenol + UDP-N-acetyl-alpha-D-glucosamine <=> Undecaprenyl-diphospho-N-acetylmuramoyl-(N-acetylglucosamine)-L-alanyl-gamma-D-glutamyl-L-lysyl-D-alanyl-D-alanine + UDP (R05662, EC 2.4.1.227). Catalysed by UDP-N-acetylglucosamine--N-acetylmuramyl-(pentapeptide) pyrophosphoryl-undecaprenol N-acetylglucosamine transferase: murG.
XTP <=> Xanthosine 5'-phosphate. XTP + H2O <=> Xanthosine 5'-phosphate + Diphosphate (R02720, EC 3.6.1.66). Catalysed by XTP/dITP diphosphohydrolase: rdgB.
L-Sorbose <=> Sorbose 1-phosphate. Protein N(pi)-phospho-L-histidine + L-Sorbose <=> Protein histidine + Sorbose 1-phosphate (R04076, EC 2.7.1.206). Catalysed by sorbose PTS system EIIA component: CE10_4708; sorbose PTS system EIIB component: sorB (CE10_4707); sorbose PTS system EIIC component: CE10_4706; sorbose PTS system EIID component: CE10_4705.
Pantetheine <=> Pantetheine 4'-phosphate. ATP + Pantetheine <=> ADP + Pantetheine 4'-phosphate (R02971, EC 2.7.1.33). Catalysed by type I pantothenate kinase: coaA.
UDP-N-acetylmuramoyl-L-alanine <=> UDP-N-acetylmuramate. ATP + UDP-N-acetylmuramate + L-Alanine <=> ADP + Orthophosphate + UDP-N-acetylmuramoyl-L-alanine (R03193, EC 6.3.2.8). Catalysed by UDP-N-acetylmuramate--alanine ligase: murC (CE10_0093).
O-Acetyl-L-homoserine <=> L-Cystathionine. O-Acetyl-L-homoserine + L-Cysteine <=> L-Cystathionine + Acetate (R03217, EC 2.5.1.48). Catalysed by cystathionine gamma-synthase: metB.
Pseudouridine <=> Pseudouridine 5'-phosphate. ATP + Pseudouridine <=> ADP + Pseudouridine 5'-phosphate (R03315, EC 2.7.1.83). Catalysed by pseudouridine kinase: psuK (CE10_2538), CE10_4265.
(R)-3-(4-Hydroxyphenyl)lactate <=> 3-(4-Hydroxyphenyl)pyruvate. (R)-3-(4-Hydroxyphenyl)lactate + NAD+ <=> 3-(4-Hydroxyphenyl)pyruvate + NADH + H+ (R03337, EC 1.1.1.237). Catalysed by hydroxycarboxylate dehydrogenase B: ybiC.
(R)-3-(4-Hydroxyphenyl)lactate <=> 3-(4-Hydroxyphenyl)pyruvate. (R)-3-(4-Hydroxyphenyl)lactate + NADP+ <=> 3-(4-Hydroxyphenyl)pyruvate + NADPH + H+ (R03339, EC 1.1.1.237). Catalysed by hydroxycarboxylate dehydrogenase B: ybiC.
3-(2,3-Dihydroxyphenyl)propanoate <=> 2-Hydroxy-6-oxonona-2,4-diene-1,9-dioate. 3-(2,3-Dihydroxyphenyl)propanoate + Oxygen <=> 2-Hydroxy-6-oxonona-2,4-diene-1,9-dioate (R04376, EC 1.13.11.16). Catalysed by 2,3-dihydroxyphenylpropionate 1,2-dioxygenase: mhpB.
2',3'-Cyclic AMP <=> 3'-AMP. 2',3'-Cyclic AMP + H2O <=> 3'-AMP (R03537, EC 3.1.4.16). Catalysed by 2',3'-cyclic-nucleotide 2'-phosphodiesterase / 3'-nucleotidase: cpdB (CE10_4959).
3'-AMP <=> Adenosine. 3'-AMP + H2O <=> Adenosine + Orthophosphate (R01562, EC 3.1.3.6). Catalysed by 2',3'-cyclic-nucleotide 2'-phosphodiesterase / 3'-nucleotidase: cpdB; 5'/3'-nucleotidase: surE.
2',3'-Cyclic UMP <=> 3'-UMP. 2',3'-Cyclic UMP + H2O <=> 3'-UMP (R03538, EC 3.1.4.16). Catalysed by 2',3'-cyclic-nucleotide 2'-phosphodiesterase / 3'-nucleotidase: cpdB.
3'-UMP <=> Uridine. 3'-UMP + H2O <=> Uridine + Orthophosphate (R01877, EC 3.1.3.6). Catalysed by 2',3'-cyclic-nucleotide 2'-phosphodiesterase / 3'-nucleotidase: cpdB; 5'/3'-nucleotidase: surE.
Cyanate <=> Carbamate. Cyanate + H+ + HCO3- <=> CO2 + Carbamate (R03546, EC 4.2.1.104). Catalysed by cyanate lyase: cynS (CE10_0308).
Carbamate <=> Carbamoyl phosphate. ATP + Carbamate <=> ADP + Carbamoyl phosphate (R01395, EC 2.7.2.2, 6.3.5.5). Catalysed by carbamate kinase: yahI, ybcF, yqeA, arcC; carbamoyl-phosphate synthase large subunit: carB; carbamoyl-phosphate synthase small subunit: carA.
D-Allose <=> D-Allose 6-phosphate. ATP + D-Allose <=> ADP + D-Allose 6-phosphate (R03576, EC 2.7.1.55). Catalysed by allose kinase: alsK (CE10_4801).
D-Allose 6-phosphate <=> D-Allulose 6-phosphate (R09030, EC 5.3.1.6). Catalysed by ribose 5-phosphate isomerase B: rpiB.
D-Allulose 6-phosphate <=> D-Fructose 6-phosphate (R09031, EC 5.1.3.-). Catalysed by D-allulose-6-phosphate 3-epimerase: alsE (CE10_4802).
L-Selenocysteine <=> L-Alanine + Hydrogen selenide. L-Selenocysteine + Reduced acceptor <=> Hydrogen selenide + L-Alanine + Acceptor (R03599, EC 4.4.1.16). Catalysed by cysteine desulfurase / selenocysteine lyase: sufS (CE10_1954).
Hydrogen selenide <=> Selenophosphoric acid. ATP + Hydrogen selenide + H2O <=> AMP + Selenophosphoric acid + Orthophosphate (R03595, EC 2.7.9.3). Catalysed by selenide, water dikinase: selD (CE10_2044).
Selenophosphoric acid <=> L-Selenocysteinyl-tRNA(Sec). L-Seryl-tRNA(Sec) + Selenophosphoric acid <=> L-Selenocysteinyl-tRNA(Sec) + Orthophosphate (R08219, EC 2.9.1.1). Catalysed by L-seryl-tRNA(Ser) seleniumtransferase: selA (CE10_4151).
Linoleate <=> Phosphatidylcholine. Phosphatidylcholine + H2O <=> 1-Acyl-sn-glycero-3-phosphocholine + Linoleate (R07064, EC 3.1.1.4). Catalysed by phospholipase A1/A2: pldA.
Glutaminyl-tRNA <=> L-Glutamine. ATP + L-Glutamine + tRNA(Gln) <=> AMP + Diphosphate + Glutaminyl-tRNA (R03652, EC 6.1.1.18). Catalysed by glutaminyl-tRNA synthetase: glnS (CE10_0670).
Phylloquinone <=> Phylloquinol. Phylloquinone + NADH + H+ <=> Phylloquinol + NAD+ (R03816, EC 1.6.5.2). Catalysed by NAD(P)H dehydrogenase (quinone): wrbA; NAD(P)H dehydrogenase (quinone): qorB.
2',3'-Cyclic CMP <=> 3'-CMP. 2',3'-Cyclic CMP + H2O <=> 3'-CMP (R03929, EC 3.1.4.16). Catalysed by 2',3'-cyclic-nucleotide 2'-phosphodiesterase / 3'-nucleotidase: cpdB.
3'-CMP <=> Cytidine. 3'-CMP + H2O <=> Cytidine + Orthophosphate (R02370, EC 3.1.3.6). Catalysed by 2',3'-cyclic-nucleotide 2'-phosphodiesterase / 3'-nucleotidase: cpdB; 5'/3'-nucleotidase: surE.
3-Hydroxyisovaleryl-CoA <=> 3-Methylcrotonyl-CoA. 3-Hydroxyisovaleryl-CoA <=> 3-Methylcrotonyl-CoA + H2O (R04137, EC 4.2.1.17). Catalysed by 3-hydroxyacyl-CoA dehydrogenase / enoyl-CoA hydratase / 3-hydroxybutyryl-CoA epimerase: fadJ; 3-hydroxyacyl-CoA dehydrogenase / enoyl-CoA hydratase / 3-hydroxybutyryl-CoA epimerase / enoyl-CoA isomerase: fadB.
alpha-D-Galactosyl-(1->4)-beta-D-galactosyl-(1->4)-beta-D-glucosyl-(1<->1)-ceramide <=> Lactosylceramide. alpha-D-Galactosyl-(1->4)-beta-D-galactosyl-(1->4)-beta-D-glucosyl-(1<->1)-ceramide + H2O <=> D-Galactose + Lactosylceramide (R03618, EC 3.2.1.22). Catalysed by alpha-galactosidase: melA.
(2S,3S)-3-Hydroxy-2-methylbutanoyl-CoA <=> 2-Methylacetoacetyl-CoA. (2S,3S)-3-Hydroxy-2-methylbutanoyl-CoA + NAD+ <=> 2-Methylacetoacetyl-CoA + NADH + H+ (R04203, EC 1.1.1.35). Catalysed by 3-hydroxyacyl-CoA dehydrogenase / enoyl-CoA hydratase / 3-hydroxybutyryl-CoA epimerase: fadJ; 3-hydroxyacyl-CoA dehydrogenase / enoyl-CoA hydratase / 3-hydroxybutyryl-CoA epimerase / enoyl-CoA isomerase: fadB.
(2S,3S)-3-Hydroxy-2-methylbutanoyl-CoA <=> 2-Methylbut-2-enoyl-CoA. (2S,3S)-3-Hydroxy-2-methylbutanoyl-CoA <=> 2-Methylbut-2-enoyl-CoA + H2O (R04204, EC 4.2.1.17). Catalysed by 3-hydroxyacyl-CoA dehydrogenase / enoyl-CoA hydratase / 3-hydroxybutyryl-CoA epimerase: fadJ; 3-hydroxyacyl-CoA dehydrogenase / enoyl-CoA hydratase / 3-hydroxybutyryl-CoA epimerase / enoyl-CoA isomerase: fadB.
3-(3-Hydroxyphenyl)propanoic acid <=> 3-(2,3-Dihydroxyphenyl)propanoate. 3-(3-Hydroxyphenyl)propanoic acid + Oxygen + NADH + H+ <=> 3-(2,3-Dihydroxyphenyl)propanoate + H2O + NAD+ (R06786, EC 1.14.13.127). Catalysed by 3-(3-hydroxy-phenyl)propionate hydroxylase: mhpA.
Phenylpropanoate <=> cis-3-(Carboxy-ethyl)-3,5-cyclo-hexadiene-1,2-diol. Phenylpropanoate + Oxygen + NADH + H+ <=> cis-3-(Carboxy-ethyl)-3,5-cyclo-hexadiene-1,2-diol + NAD+ (R06782, EC 1.14.12.19). Catalysed by 3-phenylpropionate/trans-cinnamate dioxygenase ferredoxin reductase component: hcaD; 3-phenylpropionate/trans-cinnamate dioxygenase subunit alpha: hcaE; 3-phenylpropionate/trans-cinnamate dioxygenase subunit beta: hcaF; 3-phenylpropionate/trans-cinnamate dioxygenase ferredoxin component: hcaC.
cis-3-(Carboxy-ethyl)-3,5-cyclo-hexadiene-1,2-diol <=> 3-(2,3-Dihydroxyphenyl)propanoate. cis-3-(Carboxy-ethyl)-3,5-cyclo-hexadiene-1,2-diol + NAD+ <=> 3-(2,3-Dihydroxyphenyl)propanoate + NADH + H+ (R06784, EC 1.3.1.87). Catalysed by 2,3-dihydroxy-2,3-dihydrophenylpropionate dehydrogenase: hcaB.
L-Selenocysteine <=> L-Selenocystathionine. O-Phosphorylhomoserine + L-Selenocysteine <=> L-Selenocystathionine + Orthophosphate (R04944, EC 2.5.1.48). Catalysed by cystathionine gamma-synthase: metB.
L-Selenocystathionine <=> Selenohomocysteine. L-Selenocystathionine + H2O <=> Selenohomocysteine + Ammonia + Pyruvate (R04941, EC 4.4.1.13). Catalysed by cysteine-S-conjugate beta-lyase: metC; cysteine-S-conjugate beta-lyase: malY, CE10_4234.
Selenohomocysteine <=> L-Selenomethionine. Selenohomocysteine + 5-Methyltetrahydropteroyltri-L-glutamate <=> L-Selenomethionine + Tetrahydropteroyltri-L-glutamate (R09365, EC 2.1.1.13, 2.1.1.14). Catalysed by 5-methyltetrahydrofolate--homocysteine methyltransferase: metH; 5-methyltetrahydropteroyltriglutamate--homocysteine methyltransferase: metE.
L-Selenomethionine <=> Selenomethionyl-tRNA(Met). ATP + L-Selenomethionine + tRNA(Met) <=> AMP + Diphosphate + Selenomethionyl-tRNA(Met) (R04773, EC 6.1.1.10). Catalysed by methionyl-tRNA synthetase: metG (CE10_2428).
L-Selenocysteine <=> L-Selenocystathionine. O-Succinyl-L-homoserine + L-Selenocysteine <=> L-Selenocystathionine + Succinate (R04946, EC 2.5.1.48). Catalysed by cystathionine gamma-synthase: metB.
D-Urobilinogen <=> Bilirubin beta-diglucuronide. Bilirubin beta-diglucuronide + 2 H2O + 3 Reduced acceptor <=> D-Urobilinogen + 2 D-Glucuronate + 3 Acceptor (R04979, EC 3.2.1.31). Catalysed by beta-glucuronidase: uidA.
2',3'-Cyclic GMP <=> Guanosine 3'-phosphate. 2',3'-Cyclic GMP + H2O <=> Guanosine 3'-phosphate (R05135, EC 3.1.4.16). Catalysed by 2',3'-cyclic-nucleotide 2'-phosphodiesterase / 3'-nucleotidase: cpdB.
Guanosine 3'-phosphate <=> Guanosine. Guanosine 3'-phosphate + H2O <=> Guanosine + Orthophosphate (R02148, EC 3.1.3.6). Catalysed by 2',3'-cyclic-nucleotide 2'-phosphodiesterase / 3'-nucleotidase: cpdB; 5'/3'-nucleotidase: surE.
trans-3-Chloroallyl aldehyde <=> trans-3-Chloro-2-propene-1-ol. trans-3-Chloro-2-propene-1-ol + NAD+ <=> trans-3-Chloroallyl aldehyde + NADH + H+ (R05233, EC 1.1.1.1). Catalysed by S-(hydroxymethyl)glutathione dehydrogenase / alcohol dehydrogenase: frmA; acetaldehyde dehydrogenase / alcohol dehydrogenase: adhE; alcohol dehydrogenase, propanol-preferring: adhP; alcohol dehydrogenase: yiaY.
cis-3-Chloroallyl aldehyde <=> cis-3-Chloro-2-propene-1-ol. cis-3-Chloro-2-propene-1-ol + NAD+ <=> cis-3-Chloroallyl aldehyde + NADH + H+ (R05234, EC 1.1.1.1). Catalysed by S-(hydroxymethyl)glutathione dehydrogenase / alcohol dehydrogenase: frmA; acetaldehyde dehydrogenase / alcohol dehydrogenase: adhE; alcohol dehydrogenase, propanol-preferring: adhP; alcohol dehydrogenase: yiaY.
cis-2-Chloro-4-carboxymethylenebut-2-en-1,4-olide <=> 2-Chloromaleylacetate. cis-2-Chloro-4-carboxymethylenebut-2-en-1,4-olide + H2O <=> 2-Chloromaleylacetate (R05511, EC 3.1.1.45). Catalysed by carboxymethylenebutenolidase: CE10_3532, ysgA.
D-Galactarate <=> 5-Dehydro-4-deoxy-D-glucarate. D-Galactarate <=> 5-Dehydro-4-deoxy-D-glucarate + H2O (R05608, EC 4.2.1.42). Catalysed by galactarate dehydratase: garD (CE10_3660).
Reduced riboflavin <=> Riboflavin. Reduced riboflavin + NADP+ <=> Riboflavin + NADPH + H+ (R05707, EC 1.5.1.41). Catalysed by NAD(P)H-flavin reductase: fre.
D-Sorbitol <=> Sorbitol 6-phosphate. Protein N(pi)-phospho-L-histidine + D-Sorbitol <=> Protein histidine + Sorbitol 6-phosphate (R05820, EC 2.7.1.198). Catalysed by glucitol/sorbitol PTS system EIIA component: srlB (CE10_3127); glucitol/sorbitol PTS system EIIB component: srlE (CE10_3126); glucitol/sorbitol PTS system EIIC component: srlA (CE10_3125).
Sorbitol 6-phosphate <=> Sorbose 1-phosphate. Sorbitol 6-phosphate + NADP+ <=> Sorbose 1-phosphate + NADPH + H+ (R03234, EC 1.1.1.-). Catalysed by L-sorbose 1-phosphate reductase: yggP (CE10_3372), CE10_4704.
Sorbitol 6-phosphate <=> D-Fructose 6-phosphate. Sorbitol 6-phosphate + NAD+ <=> D-Fructose 6-phosphate + NADH + H+ (R07133, EC 1.1.1.140). Catalysed by sorbitol-6-phosphate 2-dehydrogenase: srlD (CE10_3128), CE10_4709.
L-Allothreonine <=> Glycine. L-Allothreonine <=> Glycine + Acetaldehyde (R06171, EC 4.1.2.48). Catalysed by threonine aldolase: ltaE.
(R,R)-Tartaric acid <=> 2-Hydroxy-3-oxosuccinate. (R,R)-Tartaric acid + NAD+ <=> 2-Hydroxy-3-oxosuccinate + NADH + H+ (R06180, EC 1.1.1.93). Catalysed by tartrate dehydrogenase/decarboxylase / D-malate dehydrogenase: dmlA.
Quinate <=> 3-Dehydroquinate. Quinate + NADP+ <=> 3-Dehydroquinate + NADPH + H+ (R06846, EC 1.1.1.282). Catalysed by quinate/shikimate dehydrogenase: ydiB.
1-(1-Alkenyl)-sn-glycero-3-phosphoethanolamine <=> O-1-Alk-1-enyl-2-acyl-sn-glycero-3-phosphoethanolamine. O-1-Alk-1-enyl-2-acyl-sn-glycero-3-phosphoethanolamine + H2O <=> 1-(1-Alkenyl)-sn-glycero-3-phosphoethanolamine + Carboxylate (R07379, EC 3.1.1.4). Catalysed by phospholipase A1/A2: pldA.
(R)-Lipoate <=> Lipoyl-AMP. ATP + (R)-Lipoate <=> Diphosphate + Lipoyl-AMP (R07770, EC 6.3.1.20). Catalysed by lipoate---protein ligase: lplA.
4-Fluoromuconolactone <=> 2-Maleylacetate. 4-Fluoromuconolactone + H2O <=> 2-Maleylacetate + Hydrofluoric acid (R08121, EC 3.1.1.45). Catalysed by carboxymethylenebutenolidase: CE10_3532, ysgA.
N-Acetyl-D-galactosamine <=> N-Acetyl-D-galactosamine 6-phosphate. N-Acetyl-D-galactosamine + Protein N(pi)-phospho-L-histidine <=> N-Acetyl-D-galactosamine 6-phosphate + Protein histidine (R08366, EC 2.7.1.-). Catalysed by N-acetylgalactosamine PTS system EIIA component: CE10_3668; N-acetylgalactosamine PTS system EIIB component: agaV (CE10_3665); N-acetylgalactosamine PTS system EIIC component: agaW (CE10_3666); N-acetylgalactosamine PTS system EIID component: CE10_3667.
N-Acetyl-D-galactosamine 6-phosphate <=> D-Galactosamine 6-phosphate. N-Acetyl-D-galactosamine 6-phosphate + H2O <=> D-Galactosamine 6-phosphate + Acetate (R05168, EC 3.5.1.-). Catalysed by N-acetylgalactosamine-6-phosphate deacetylase: nagA2 (CE10_3669).
D-Galactosamine <=> D-Galactosamine 6-phosphate. D-Galactosamine + Protein N(pi)-phospho-L-histidine <=> D-Galactosamine 6-phosphate + Protein histidine (R08367, EC 2.7.1.-). Catalysed by N-acetylgalactosamine PTS system EIIA component: CE10_3668; galactosamine PTS system EIIB component: agaB (CE10_3672); galactosamine PTS system EIIC component: agaC (CE10_3673); galactosamine PTS system EIID component: agaD (CE10_3674).
Reduced riboflavin <=> Riboflavin. Reduced riboflavin + NAD+ <=> Riboflavin + NADH + H+ (R09750, EC 1.5.1.41). Catalysed by NAD(P)H-flavin reductase: fre.
Linamarin <=> Acetone cyanohydrin. Linamarin + H2O <=> Acetone cyanohydrin + beta-D-Glucose (R10040, EC 3.2.1.21). Catalysed by beta-glucosidase: bglX.
Biotin sulfoxide <=> Biotin. Biotin sulfoxide + NADPH + H+ <=> Biotin + NADP+ + H2O (R10127, EC 1.-.-.-). Catalysed by biotin/methionine sulfoxide reductase: bisC (CE10_4103).
Propane-1,2-diol <=> Hydroxyacetone. Propane-1,2-diol + NAD+ <=> Hydroxyacetone + NADH + H+ (R10717, EC 1.1.1.6). Catalysed by glycerol dehydrogenase: gldA.
L-Allothreonine <=> L-2-Amino-3-oxobutanoic acid. L-Allothreonine + NADP+ <=> L-2-Amino-3-oxobutanoic acid + NADPH + H+ (R10851, EC 1.1.1.381). Catalysed by 3-hydroxy acid dehydrogenase / malonic semialdehyde reductase: ydfG.
(S)-2-Aminobutanoate <=> 2-Oxobutanoate. (S)-2-Aminobutanoate + 2-Oxoglutarate <=> 2-Oxobutanoate + L-Glutamate (R10991, EC 2.6.1.42). Catalysed by branched-chain amino acid aminotransferase: ilvE.
(S)-2-Aminobutanoate <=> gamma-L-Glutamyl-L-2-aminobutyrate. ATP + L-Glutamate + (S)-2-Aminobutanoate <=> ADP + Orthophosphate + gamma-L-Glutamyl-L-2-aminobutyrate (R10993, EC 6.3.2.2). Catalysed by glutamate---cysteine ligase: gshA.
gamma-L-Glutamyl-L-2-aminobutyrate <=> Ophthalmate. ATP + gamma-L-Glutamyl-L-2-aminobutyrate + Glycine <=> ADP + Orthophosphate + Ophthalmate (R10994, EC 6.3.2.3). Catalysed by glutathione synthase: gshB.
(R)-Lipoate <=> Enzyme N6-(lipoyl)lysine. ATP + (R)-Lipoate + [Lipoyl-carrier protein]-L-lysine <=> Protein N6-(lipoyl)lysine + AMP + Diphosphate (R11143, EC 6.3.1.20). Catalysed by lipoate---protein ligase: lplA.
H. pylori KDO2-lipid IVA <=> Stearoyl-KDO2-lipid IVA. Octadecanoyl-[acyl-carrier protein] + H. pylori KDO2-lipid IVA <=> Stearoyl-KDO2-lipid IVA + Acyl-carrier protein (R12193, EC 2.3.1.-). Catalysed by Kdo2-lipid IVA lauroyltransferase/acyltransferase: lpxL.
Acyl-[acyl-carrier protein] <=> Acyl phosphate. Acyl-[acyl-carrier protein] + Orthophosphate <=> Acyl phosphate + Acyl-carrier protein (R12240, EC 2.3.1.274). Catalysed by phosphate acyltransferase: plsX (CE10_1170).
(R)-Lipoate <=> Lipoylprotein. ATP + (R)-Lipoate + Glycine cleavage system H <=> Lipoylprotein + AMP + Diphosphate (R12433, EC 6.3.1.20). Catalysed by lipoate---protein ligase: lplA.
Dihydrolipoate <=> Dihydrolipoyl-AMP. ATP + Dihydrolipoate <=> Dihydrolipoyl-AMP + Diphosphate (R12434). Catalysed by lipoate---protein ligase: lplA.
Daidzin <=> Daidzein. Daidzin + H2O <=> Daidzein + beta-D-Glucose (R13051, EC 3.2.1.21). Catalysed by beta-glucosidase: bglX.
Acyl-[acyl-carrier protein] + Malonyl-[acyl-carrier protein] <=> 3-Oxoacyl-[acyl-carrier protein] + CO2 + Acyl-carrier protein (R02768, EC 2.3.1.179, 2.3.1.41). Catalysed by 3-oxoacyl-[acyl-carrier-protein] synthase I: fabB; 3-oxoacyl-[acyl-carrier-protein] synthase II: fabF.

Other genes on the map
ybgT (CE10_0738): conserved protein [K00424; EC 7.1.1.7]
atpB (CE10_4383): F0 sector of membrane-bound ATP synthase, subunit a [K02108]
atpF (CE10_4381): F0 sector of membrane-bound ATP synthase, subunit b [K02109]
atpE (CE10_4382): F0 sector of membrane-bound ATP synthase, subunit c [K02110]
atpA (CE10_4379): F1 sector of membrane-bound ATP synthase, alpha subunit [K02111; EC 7.1.2.2, 7.2.2.1]
atpD (CE10_4377): F1 sector of membrane-bound ATP synthase, beta subunit [K02112; EC 7.1.2.2, 7.2.2.1]
atpH (CE10_4380): F1 sector of membrane-bound ATP synthase, delta subunit [K02113]
atpC (CE10_4376): F1 sector of membrane-bound ATP synthase, epsilon subunit [K02114]
atpG (CE10_4378): F1 sector of membrane-bound ATP synthase, gamma subunit [K02115]
cyoC (CE10_0401): cytochrome o ubiquinol oxidase subunit III [K02299]
cyoD (CE10_0400): cytochrome o ubiquinol oxidase subunit IV [K02300]
fucU (CE10_3231): L-fucose mutarotase [K02431; EC 5.1.3.29]
nagB (CE10_0666): glucosamine-6-phosphate deaminase [K02564; EC 3.5.99.6]
rfaC (CE10_4180): ADP-heptose:LPS heptosyl transferase I [K02841; EC 2.4.99.23]
rfaF (CE10_4179): ADP-heptose:LPS heptosyltransferase II [K02843; EC 2.4.99.24]
rfaG (CE10_4188): glucosyltransferase I [K02844; EC 2.4.1.-]
rfaL (CE10_4181): O-antigen ligase [K02847; EC 2.4.99.26]
rfaP (CE10_4187): kinase that phosphorylates core heptose of lipopolysaccharide [K02848; EC 2.7.1.235]
rfaQ (CE10_4189): lipopolysaccharide core biosynthesis protein [K02849; EC 2.4.99.25]
rfaY (CE10_4184): lipopolysaccharide core biosynthesis protein [K02850; EC 2.7.1.-]
rfaI (CE10_4186): UDP-glucose:(Glucosyl) LPS alpha1, 3-glucosyltransferase [K03275; EC 2.4.1.-]
waaT (CE10_4185): UDP-galactose:(Glucosyl) LPS alpha1, 2-galactosyltransferase [K03276; EC 2.4.1.-]
torC (CE10_1075): trimethylamine N-oxide (TMAO) reductase I, cytochrome c-type subunit [K03532]
torD (CE10_1077): chaperone involved in maturation of TorA subunit of trimethylamine N-oxide reductase system I [K03533]
ftsI (CE10_0086): transpeptidase involved in septal peptidoglycan synthesis (penicillin-binding protein 3) [K03587; EC 3.4.16.4]
mtgA (CE10_3738): biosynthetic peptidoglycan transglycosylase [K03814; EC 2.4.99.28]
ndh (CE10_1190): respiratory NADH dehydrogenase 2/cupric reductase [K03885; EC 1.6.5.9]
mrcB (CE10_0153): fused glycosyl transferase and transpeptidase [K05365; EC 2.4.99.28, 3.4.16.4]
mrcA (CE10_3913): fused penicillin-binding protein 1a: murein transglycosylase/murein transpeptidase [K05366; EC 2.4.99.28, 3.4.16.4]
pbpC (CE10_2949): penicillin-binding protein PBP1C murein transglycosylase [K05367; EC 2.4.99.28]
mrdA (CE10_0633): transpeptidase involved in peptidoglycan synthesis (penicillin-binding protein 2) [K05515; EC 3.4.16.4]
dacA (CE10_0630): D-alanyl-D-alanine carboxypeptidase (penicillin-binding protein 5) [K07258; EC 3.4.16.4]
dacC (CE10_0862): D-alanyl-D-alanine carboxypeptidase (penicillin-binding protein 6a) [K07258; EC 3.4.16.4]
dacD (CE10_2327): D-alanyl-D-alanine carboxypeptidase (penicillin-binding protein 6b) [K07258; EC 3.4.16.4]
dacB (CE10_3712): D-alanyl-D-alanine carboxypeptidase [K07259; EC 3.4.16.4, 3.4.21.-]
torY (CE10_2159): TMAO reductase III (TorYZ), cytochrome c-type subunit [K07821]
yihQ (CE10_4542): alpha-glucosidase [K15922; EC 3.2.1.199]
yfeW (CE10_2813): weak penicillin binding protein PBP4B, predicted periplasmic esterase [K21469; EC 3.4.16.4]
yhbT (CE10_3687): putative lipid carrier protein, COG3154 family [K24843]
CE10_3509: ceramide reductase [K28561; EC 1.-.-.-]

Modules complete in this genome
Valine/isoleucine biosynthesis, pyruvate => valine / 2-oxobutanoate => isoleucine (M00019)
Serine biosynthesis, glycerate-3P => serine (M00020)
Cysteine biosynthesis, serine => cysteine (M00021)
Shikimate pathway, phosphoenolpyruvate + erythrose-4P => chorismate (M00022)
Tryptophan biosynthesis, chorismate => tryptophan (M00023)
Phenylalanine biosynthesis, chorismate => phenylpyruvate => phenylalanine (M00024)
Tyrosine biosynthesis, chorismate => HPP => tyrosine (M00025)
GABA (gamma-Aminobutyrate) shunt (M00027)
Riboflavin biosynthesis, plants and bacteria, GTP => riboflavin/FMN/FAD (M00125)
Tetrahydrofolate biosynthesis, GTP => THF (M00126)
Fumarate reductase, prokaryotes (M00150)
C10-C20 isoprenoid biosynthesis, bacteria (M00364)
Histidine biosynthesis, PRPP => histidine (M00026)
Ornithine biosynthesis, glutamate => ornithine (M00028)
Thiamine biosynthesis, prokaryotes, AIR (+ DXP/tyrosine) => TMP/TPP (M00127)
De novo purine biosynthesis, PRPP + glutamine => IMP (M00048)
Adenine ribonucleotide biosynthesis, IMP => ADP,ATP (M00049)
Guanine ribonucleotide biosynthesis, IMP => GDP,GTP (M00050)
De novo pyrimidine biosynthesis, glutamine (+ PRPP) => UMP (M00051)
Pyrimidine ribonucleotide biosynthesis, UMP => UDP/UTP,CDP/CTP (M00052)
Deoxyribonucleotide biosynthesis, ADP/GDP/CDP/UDP => dATP/dGTP/dCTP/dUTP (M00053)
beta-Oxidation, acyl-CoA synthesis (M00086)
Polyamine biosynthesis, arginine => agmatine => putrescine => spermidine (M00133)
KDO2-lipid A biosynthesis, Raetz pathway, LpxL-LpxM type (M00060)
Glucuronate degradation, glucuronate => pyruvate + glyceraldehyde-3P (M00061)
CMP-KDO biosynthesis, ribulose-5P => CMP-KDO (M00063)
ADP-LDmanHep biosynthesis, sedoheptulose-7P => ADP-LDmanHep (M00064)
Cytochrome bd ubiquinol oxidase (M00153)
Histidine degradation, histidine => N-formiminoglutamate => glutamate (M00045)
NADH:quinone oxidoreductase, prokaryotes (M00144)
Succinate dehydrogenase, prokaryotes (M00149)
Citrate cycle, first carbon oxidation, oxaloacetate => 2-oxoglutarate (M00010)
Citrate cycle, second carbon oxidation, 2-oxoglutarate => oxaloacetate (M00011)
Glyoxylate cycle (M00012)
Glycolysis, core module involving three-carbon compounds (M00002)
Gluconeogenesis, oxaloacetate => fructose-6P (M00003)
Pentose phosphate pathway (Pentose phosphate cycle) (M00004)
PRPP biosynthesis, ribose-5P => PRPP (M00005)
Pentose phosphate pathway, oxidative phase, glucose-6P => ribulose-5P (M00006)
Glycolysis (Embden-Meyerhof pathway), glucose => pyruvate (M00001)
NAD biosynthesis, aspartate => quinolinate => NAD (M00115)
Menaquinone biosynthesis, chorismate (+ polyprenyl-PP) => menaquinol (M00116)
Ubiquinone biosynthesis, prokaryotes, chorismate (+ polyprenyl-PP) => ubiquinol (M00117)
Glutathione biosynthesis, glutamate => glutathione (M00118)
Pantothenate biosynthesis, valine/L-aspartate => pantothenate (M00119)
Pentose phosphate pathway, non-oxidative phase, fructose-6P => ribose-5P (M00007)
Entner-Doudoroff pathway, glucose-6P => glyceraldehyde-3P + pyruvate (M00008)
Citrate cycle (TCA cycle, Krebs cycle) (M00009)
Proline biosynthesis, glutamate => proline (M00015)
Lysine biosynthesis, succinyl-DAP pathway, aspartate => lysine (M00016)
Methionine biosynthesis, aspartate => homoserine => methionine (M00017)
Threonine biosynthesis, aspartate => homoserine => threonine (M00018)
Coenzyme A biosynthesis, pantothenate => CoA (M00120)
Heme biosynthesis, plants and bacteria, glutamate => heme (M00121)
Biotin biosynthesis, pimeloyl-ACP/CoA => biotin (M00123)
Pyridoxal phosphate biosynthesis, erythrose-4P => pyridoxal-P (M00124)
C5 isoprenoid biosynthesis, non-mevalonate pathway (M00096)
Assimilatory sulfate reduction, sulfate => H2S (M00176)
Trans-cinnamate degradation, trans-cinnamate => acetyl-CoA (M00545)
UDP-Glc biosynthesis, Glc => UDP-Glc (M00549)
Ascorbate degradation, ascorbate => D-xylulose-5P (M00550)
Galactonate degradation, De Ley-Doudoroff pathway, galactonate => glycerate-3P (M00552)
Betaine biosynthesis, choline => betaine (M00555)
Glycine cleavage system (M00621)
Galactose degradation, Leloir pathway, galactose => alpha-D-glucose-1P (M00632)
Und-P-alpha-L-Ara4N biosynthesis, UDP-Glc => UDP-L-Ara4FN => Und-P-alpha-L-Ara4N (M00761)
Cytochrome o ubiquinol oxidase (M00417)
UDP-Gal biosynthesis, Gal => UDP-Gal (M00554)
Dissimilatory nitrate reduction, nitrate => ammonia (M00530)
Isoleucine biosynthesis, threonine => 2-oxobutanoate => isoleucine (M00570)
Pimeloyl-ACP biosynthesis, BioC-BioH pathway, malonyl-ACP => pimeloyl-ACP (M00572)
Galacturonate degradation, bacteria, galacturonate => pyruvate + glyceraldehyde-3P (M00631)
F-type ATPase, prokaryotes and chloroplasts (M00157)
Phosphate acetyltransferase-acetate kinase pathway, acetyl-CoA => acetate (M00579)
Leucine biosynthesis, 2-oxoisovalerate => 2-oxoisocaproate (M00432)
Fatty acid biosynthesis, initiation (M00082)
Fatty acid biosynthesis, elongation (M00083)
CAM (Crassulacean acid metabolism), dark (M00168)
Pyruvate oxidation, pyruvate => acetyl-CoA (M00307)
beta-Oxidation (M00087)
Phosphatidylethanolamine (PE) biosynthesis, PA => PS => PE (M00093)
Arginine biosynthesis, ornithine => arginine (M00844)
Siroheme biosynthesis, glutamyl-tRNA => siroheme (M00846)
Glycogen degradation, glycogen => glucose-6P (M00855)
dTDP-L-Rha biosynthesis, Glc-1P => dTDP-L-Rha (M00793)
Glycogen biosynthesis, glucose-1P => glycogen/starch (M00854)
Arginine succinyltransferase pathway, arginine => glutamate (M00879)
Lipoic acid biosynthesis, plants and bacteria, octanoyl-ACP => dihydrolipoyl-E2/H (M00881)
Molybdenum cofactor biosynthesis, GTP => molybdenum cofactor (M00880)
Pyrimidine deoxyribonucleotide biosynthesis, UDP => dTTP (M00938)
Pyrimidine degradation, uracil => 3-hydroxypropanoate (M00939)
Proline degradation, proline => glutamate (M00970)
Lysine degradation, bacteria, L-lysine => succinate (M00956)
Guanine ribonucleotide degradation, GMP => Urate (M00959)
UDP-GlcNAc biosynthesis, prokaryotes, Fru-6P => UDP-GlcNAc (M00909)
Adenine ribonucleotide degradation, AMP => Urate (M00958)
Aerobactin biosynthesis, lysine => aerobactin (M00918)
Thiamine salvage pathway, HMP/HET => TMP (M00899)
Ubiquinone biosynthesis, O2-independent, prokaryotes, chorismate (+ polyprenyl-PP) => ubiquinol (M00989)
UDP-MurNAc biosynthesis, Fru-6P => UDP-MurNAc (M00995)
GDP-L-Fuc biosynthesis, GDP-Man => GDP-L-Fuc (M01016)
PreQ1 biosynthesis, GTP => 7-Aminomethyl-7-deazaguanine (M00988)
Sulfoquinovose degradation, sulfoglycolytic Embden-Meyerhof pathway, beta-sulfoquinovose => (S)-DHPS (M01049)
UDP-ManNAcA biosynthesis, UDP-GlcNAc => UDP-ManNAcA (M01014)
dTDP-D-Fuc4NAc biosynthesis, Glc-1P => dTDP-D-Fuc4NAc (M01025)
Methylcitrate cycle (M00982)
GDP-Man biosynthesis, Fru-6P => GDP-Man (M01000)

Related pathways
Glycolysis / Gluconeogenesis; Citrate cycle (TCA cycle); Pentose phosphate pathway; Pentose and glucuronate interconversions; Fructose and mannose metabolism; Galactose metabolism; Ascorbate and aldarate metabolism; Fatty acid biosynthesis; Fatty acid degradation; Mycolic acid biosynthesis; Secondary bile acid biosynthesis; Ubiquinone and other terpenoid-quinone biosynthesis; Oxidative phosphorylation; Arginine biosynthesis; Purine metabolism; Pyrimidine metabolism; Alanine, aspartate and glutamate metabolism; Glycine, serine and threonine metabolism; Monobactam biosynthesis; Cysteine and methionine metabolism; Valine, leucine and isoleucine degradation; Valine, leucine and isoleucine biosynthesis; Lysine biosynthesis; Lysine degradation; Arginine and proline metabolism; Carbapenem biosynthesis; Histidine metabolism; Tyrosine metabolism; Phenylalanine metabolism; Chlorocyclohexane and chlorobenzene degradation; Benzoate degradation; Fluorobenzoate degradation; Tryptophan metabolism; Phenylalanine, tyrosine and tryptophan biosynthesis; Novobiocin biosynthesis; beta-Alanine metabolism; Taurine and hypotaurine metabolism; Phosphonate and phosphinate metabolism; Selenocompound metabolism; Cyanoamino acid metabolism; D-Amino acid metabolism; Glutathione metabolism; Starch and sucrose metabolism; Other glycan degradation; Amino sugar and nucleotide sugar metabolism; Streptomycin biosynthesis; Polyketide sugar unit biosynthesis; Acarbose and validamycin biosynthesis; Lipopolysaccharide biosynthesis; O-Antigen nucleotide sugar biosynthesis; O-Antigen repeat unit biosynthesis; Exopolysaccharide biosynthesis; Peptidoglycan biosynthesis; Teichoic acid biosynthesis; Glycerolipid metabolism; Inositol phosphate metabolism; Glycerophospholipid metabolism; Ether lipid metabolism; alpha-Linolenic acid metabolism; Sphingolipid metabolism; Pyruvate metabolism; Dioxin degradation; Xylene degradation; Toluene degradation; Chloroalkane and chloroalkene degradation; Naphthalene degradation; Aminobenzoate degradation; Glyoxylate and dicarboxylate metabolism; Nitrotoluene degradation; Propanoate metabolism; Butanoate metabolism; C5-Branched dibasic acid metabolism; One carbon pool by folate; Methane metabolism; Carbon fixation by Calvin cycle; Other carbon fixation pathways; Thiamine metabolism; Riboflavin metabolism; Vitamin B6 metabolism; Nicotinate and nicotinamide metabolism; Pantothenate and CoA biosynthesis; Biotin metabolism; Lipoic acid metabolism; Folate biosynthesis; Porphyrin metabolism; Terpenoid backbone biosynthesis; Pinene, camphor and geraniol degradation; Nitrogen metabolism; Sulfur metabolism; Caprolactam degradation; Degradation of flavonoids; Biosynthesis of various other secondary metabolites; Biosynthesis of various plant secondary metabolites; Biosynthesis of unsaturated fatty acids; Biosynthesis of siderophore group nonribosomal peptides
